Path2Models BMID000000142041: Aminobenzoate degradation
Organism: Streptococcus pneumoniae (strain AP200)
8 reactions and 2 genes.
The model assigns no subsystems; reactions are grouped by the KEGG pathway of their KEGG reaction, so a group may be only a fragment of its pathway. Arrows are two-way because the pipeline did not curate directions.

1. Benzoyl phosphate phosphohydrolase, EC 3.6.1.7
   H2O + Benzoyl phosphate ⇌ 2 H(+) + benzoate + phosphate  (intracellular)
   Genes: SPAP_1985
   KEGG R01421

2. (S)-3-Hydroxybutanoyl-CoA hydro-lyase, EC 4.2.1.-, 4.2.1.116, 4.2.1.17, 4.2.1.55
   H2O + crotonoyl-CoA(4-) ⇌ (S)-3-hydroxybutanoyl-CoA(4-)  (intracellular)
   Genes: MetaCyc_GHDB_432_MONOMER
   KEGG R03026

3. R07833, EC 2.3.1.-
   CoA + 3-hydroxy-5- oxohexanoyl-CoA ⇌ acetyl-CoA(4-) + (S)-3-hydroxybutanoyl-CoA(4-)  (intracellular)
   KEGG R07833

4. 3-hydroxy-5-oxohexanoyl-CoA:acetate CoA-transferase, EC 2.8.3.-, 2.8.3.8
   acetate + 3-hydroxy-5- oxohexanoyl-CoA ⇌ acetyl-CoA(4-) + 3-hydroxy-5-oxohexanoate  (intracellular)
   KEGG R07832

5. R07831, EC 3.7.1.-
   H2O + Dihydrophloroglucinol ⇌ H(+) + 3-hydroxy-5-oxohexanoate  (intracellular)
   KEGG R07831

6. Gallate carboxy-lyase, EC 4.1.1.59
   H(+) + gallate ⇌ CO(2) + pyrogallol  (intracellular)
   KEGG R03247

7. 1,2,3,5-Tetrahydroxybenzene:1,2,3-trihydroxybenzene hydroxytransferase, EC 1.97.1.2
   pyrogallol + 1,2,3,5-tetrahydroxybenzene ⇌ phloroglucinol + 1,2,3,5-tetrahydroxybenzene  (intracellular)
   KEGG R04297

8. dihydrophloroglucinol:NADP+ oxidoreductase, EC 1.3.1.57
   H(+) + phloroglucinol + NADPH ⇌ Dihydrophloroglucinol + NADP(+)  (intracellular)
   KEGG R05308

Genes: SPAP_1985, MetaCyc_GHDB_432_MONOMER